Organism: Rattus norvegicus
Category: Metabolic

Summary
A triglyceride (TG, triacylglycerol, TAG, or triacylglyceride) is an ester derived from glycerol and three fatty acids. Triglycerides are the main constituents of body fat in humans and other animals, as well as vegetable fat. They are also present in the blood to enable the bidirectional transference of adipose fat and blood glucose from the liver, and are a major component of human skin oils (Wikipedia). De novo biosynthesis of triglycerides is also known as the phosphatidic acid pathway, and it is mainly associated with the liver and adipose tissue. All membrane-localized enzymes are coloured dark green in the image. First, dihydroxyacetone phosphate (or glycerone phosphate) from glycolysis is used by the cytosolic enzyme glycerol-3-phosphate dehydrogenase [NAD(+)] to synthesize sn-glycerol 3-phosphate. Second, the mitochondrial outer membrane enzyme glycerol-3-phosphate acyltransferase esterifies an acyl-group to the sn-1 position of sn-glycerol 3-phosphate to form 1-acyl-sn-glycerol 3-phosphate (lysophosphatidic acid or LPA). The next three steps are localized to the endoplasmic reticulum membrane. The enzyme 1-acyl-sn-glycerol-3-phosphate acyltransferase converts LPA into phosphatidic acid (1,2-diacyl-sn-glycerol 3-phosphate) by esterifying an acyl-group to the sn-2 position of the glycerol backbone. Next, magnesium-dependent phosphatidate phosphatase catalyzes the conversion of phosphatidic acid into diacylglycerol. Last, the enzyme diacylglycerol O-acyltransferase synthesizes triacylglycerol from diacylglycerol and a fatty acyl-CoA.

Reactions and transport
1. NADH + Dihydroxyacetone phosphate + Hydrogen Ion => NAD + Glycerol 3-phosphate; catalysed by Glycerol-3-phosphate dehydrogenase [NAD(+)], cytoplasmic (Gpd1l)
2. Eicosadienoyl-CoA + Glycerol 3-phosphate => Coenzyme A + LPA(20:2(11Z,14Z)/0:0); catalysed by Glycerol-3-phosphate acyltransferase 2, mitochondrial (Gpat2)
3. Transport: LPA(20:2(11Z,14Z)/0:0) [Mitochondrial Outer Membrane] => LPA(20:2(11Z,14Z)/0:0) [Endoplasmic Reticulum Membrane]
4. Adrenoyl-CoA + LPA(20:2(11Z,14Z)/0:0) => Coenzyme A + PA(20:2(11Z,14Z)/22:4(7Z,10Z,13Z,16Z)); catalysed by 1-acylglycerol-3-phosphate O-acyltransferase 1
5. Water + PA(20:2(11Z,14Z)/22:4(7Z,10Z,13Z,16Z)) => DG(20:2(11Z,14Z)/22:4(7Z,10Z,13Z,16Z)/0:0) + Phosphate; catalysed by Lipin 2
6. Nervonoyl-CoA + DG(20:2(11Z,14Z)/22:4(7Z,10Z,13Z,16Z)/0:0) => Coenzyme A + TG(20:2(11Z,14Z)/22:4(7Z,10Z,13Z,16Z)/24:1(15Z)); catalysed by Diacylglycerol O-acyltransferase (Dgat1)

Linked pathways
Glycolysis via Dihydroxyacetone phosphate

Proteins
Glycerol-3-phosphate dehydrogenase [NAD(+)] (Gpd1l, D3ZAP9); Glycerol-3-phosphate acyltransferase 2, mitochondrial (Gpat2, D3ZI76); 1-acylglycerol-3-phosphate O-acyltransferase 1; Lipin 2; Diacylglycerol O-acyltransferase 1 (Dgat1, Q9ERM3)

Metabolites
Adrenoyl-CoA; Coenzyme A; DG(20:2(11Z,14Z)/22:4(7Z,10Z,13Z,16Z)/0:0); Dihydroxyacetone phosphate; Eicosadienoyl-CoA; Glycerol 3-phosphate; Hydrogen Ion; LPA(20:2(11Z,14Z)/0:0); NAD; NADH; Nervonoyl-CoA; PA(20:2(11Z,14Z)/22:4(7Z,10Z,13Z,16Z)); Phosphate; TG(20:2(11Z,14Z)/22:4(7Z,10Z,13Z,16Z)/24:1(15Z)); Water

Pathway: De Novo Triacylglycerol Biosynthesis TG(20:2(11Z,14Z)/22:4(7Z,10Z,13Z,16Z)/24:1(15Z)) (SMP0091849, PW092870)